Glutamate metabolism in Escherichia coli O157 (genome 1045010.15)
Subsystem of BiGGr 1045010_15, a genome-scale metabolic model of Escherichia coli O157 (genome 1045010.15). It holds 4 reactions and 6 genes.
The model file names no subsystems; reactions are grouped by the subsystem or pathway that their identifiers have in BiGG, VMH, KEGG or MetaCyc, so a group may be only a fragment of its pathway.

1. glutaminase (GLUNpp), EC 1.4.1.13, 1.4.7.1, 3.5.1.2
   L-glutamine + H2O -> L-glutamate(1-) + ammonium  (periplasm)
   Genes: PEGABIJF_00898
   Rhea 15889

2. Glutamate Decarboxylase (GLUDC), EC 4.1.1.15
   L-glutamate(1-) + hydron -> gamma-aminobutyric acid + CO2  (cytosol)
   Genes: PEGABIJF_00330 or PEGABIJF_02849
   Rhea 17785

3. glutamate synthase (NADPH) (GLUSy), EC 1.4.1.13
   2-oxoglutarate(2-) + L-glutamine + hydron + NADPH(4-) -> 2 L-glutamate(1-) + NADP(3-)  (cytosol)
   Genes: PEGABIJF_00650 and PEGABIJF_00651
   Rhea 15501

4. glutamine synthetase (GLNS), EC 6.3.1.2
   ATP(4-) + L-glutamate(1-) + ammonium -> ADP(3-) + L-glutamine + hydron + phosphate  (cytosol)
   Genes: PEGABIJF_05284
   Rhea 16169